Path2Models BMID000000140423: Reactions with no subsystem (part 5 of 7)
Organism: Pseudomonas putida (strain GB-1)
903 reactions and 764 genes.

503. MNXR61734_i, EC 3.2.1.1, 3.2.1.98
   H2O + alpha-D-glucose ⇌ alpha-maltohexaose + alpha-D-glucose  (intracellular)
   Genes: MetaCyc_GIXB_3721_MONOMER

504. MNXR61869_i, EC 3.2.1.1
   H2O + alpha-D-glucose ⇌ alpha-maltopentaose + alpha-D-glucose  (intracellular)
   Genes: MetaCyc_GIXB_3721_MONOMER

505. MNXR22483_i, EC 2.4.1.25
   a long-linear glucan + alpha-D-glucose ⇌ a short glucan  (intracellular)
   Genes: MetaCyc_GIXB_3713_MONOMER

506. MNXR22480_i, EC 3.2.1.1
   H2O + a long-linear glucan ⇌ a short glucan  (intracellular)
   Genes: MetaCyc_GIXB_3721_MONOMER

507. MNXR63373_i, EC 2.4.1.18
   alpha-D-glucose ⇌ starch  (intracellular)
   Genes: MetaCyc_GIXB_3719_MONOMER

508. MNXR61672_i, EC 3.2.1.1
   starch + H2O ⇌ glucose + beta-maltose  (intracellular)
   Genes: MetaCyc_GIXB_3721_MONOMER

509. MNXR36980_i, EC 5.4.99.16
   alpha,alpha-trehalose ⇌ beta-maltose  (intracellular)
   Genes: MetaCyc_GIXB_2921_MONOMER or MetaCyc_GIXB_3720_MONOMER

510. MNXR39730_i, EC 2.4.1.25
   beta-D-glucose + alpha-maltotetraose ⇌ alpha-maltotriose + beta-maltose  (intracellular)
   Genes: MetaCyc_GIXB_3713_MONOMER

511. MNXR39720_i, EC 3.2.1.20
   H2O + alpha-maltotriose ⇌ beta-maltose + alpha-D-glucose  (intracellular)

512. MNXR61970_i, EC 2.4.1.18
   alpha-D-glucose ⇌ glycogen  (intracellular)
   Genes: MetaCyc_GIXB_3719_MONOMER

513. MNXR22897_i, EC 2.4.1.18
   glycogen ⇌ a glucosylated glycogenin  (intracellular)
   Genes: MetaCyc_GIXB_3719_MONOMER

514. MNXR63367_i, EC 2.4.1.11
   a glucosylated glycogenin + UDP ⇌ a glucosylated glycogenin + UDP-D-glucose(2-)  (intracellular)
   Genes: MetaCyc_GIXB_3711_MONOMER

515. MNXR61899_i, EC 2.4.1.12
   cellulose + UDP ⇌ cellulose + UDP-D-glucose(2-)  (intracellular)
   Genes: MetaCyc_GIXB_3250_MONOMER or MetaCyc_GIXB_3252_MONOMER or MetaCyc_GIXB_3254_MONOMER or MetaCyc_GIXB_3253_MONOMER

516. MNXR49662_i, EC 3.2.1.4
   cellodextrin ⇌ cellulose + H2O  (intracellular)
   Genes: MetaCyc_GIXB_1250_MONOMER or MetaCyc_GIXB_1794_MONOMER or MetaCyc_GIXB_4486_MONOMER or MetaCyc_GIXB_3251_MONOMER

517. MNXR61898_i, EC 2.4.1.29
   GDP(2-) + a 1,4-β-D-glucan ⇌ cellulose + GDP-D-glucose  (intracellular)
   Genes: MetaCyc_GIXB_3250_MONOMER or MetaCyc_GIXB_3254_MONOMER

518. MNXR61973_i, EC 2.4.1.1
   limit dextrin + alpha-D-glucose 1-phosphate(2-) ⇌ glycogen + phosphate  (intracellular)
   Genes: MetaCyc_GIXB_5176_MONOMER

519. MNXR37145_i, EC 2.4.1.1
   alpha-maltotetraose + alpha-D-glucose 1-phosphate(2-) ⇌ glycogen + phosphate  (intracellular)
   Genes: MetaCyc_GIXB_5176_MONOMER

520. MNXR61972_i, EC 2.4.1.21
   ADP + alpha-D-glucose ⇌ ADP-D-glucose + alpha-D-glucose  (intracellular)
   Genes: MetaCyc_GIXB_3711_MONOMER

521. MNXR63885_i, EC 2.4.1.1
   phosphate + alpha-D-glucose ⇌ alpha-D-glucose 1-phosphate(2-) + alpha-D-glucose  (intracellular)
   Genes: MetaCyc_GIXB_5176_MONOMER

522. MNXR37629_i, EC 2.4.1.1
   a long-linear glucan + phosphate ⇌ a long-linear glucan + alpha-D-glucose 1-phosphate(2-)  (intracellular)
   Genes: MetaCyc_GIXB_5176_MONOMER

523. MNXR37560_i, EC 2.4.1.1
   a linear malto-oligosaccharide + phosphate ⇌ a linear malto-oligosaccharide + alpha-D-glucose 1-phosphate(2-)  (intracellular)
   Genes: MetaCyc_GIXB_5176_MONOMER

524. MNXR37839_i, EC 2.4.1.1
   alpha-D-glucose 1-phosphate(2-) ⇌ a debranched limit dextrin + phosphate  (intracellular)
   Genes: MetaCyc_GIXB_5176_MONOMER

525. MNXR63884_i, EC 3.2.1.33
   H2O + limit dextrin ⇌ alpha-maltotetraose + a debranched limit dextrin  (intracellular)
   Genes: MetaCyc_GIXB_3716_MONOMER

526. MNXR19762_i, EC 3.2.1.33
   beta-D-glucose + a debranched limit dextrin ⇌ a limit dextrin with short branches + H2O  (intracellular)

527. MNXR63669_i, EC 2.4.1.25
   limit dextrin ⇌ a limit dextrin with short branches  (intracellular)
   Genes: MetaCyc_GIXB_3713_MONOMER

528. MNXR39737_i, EC 2.4.1.1
   alpha-maltotriose + alpha-D-glucose 1-phosphate(2-) ⇌ alpha-maltotetraose + phosphate  (intracellular)
   Genes: MetaCyc_GIXB_5176_MONOMER

529. D-Glucose-1-phosphate phosphohydrolase, EC 3.1.3.10
   H2O + alpha-D-glucose 1-phosphate(2-) ⇌ D-glucopyranose + phosphate  (intracellular)

530. MNXR62592_i, EC 2.4.1.25
   alpha-maltotriose + glucan ⇌ D-glucopyranose + glucan  (intracellular)
   Genes: MetaCyc_GIXB_3713_MONOMER

531. MNXR37313_i
   beta-D-glucose 1-phosphate(2-) ⇌ alpha-D-glucose 1-phosphate(2-)  (intracellular)

532. MNXR22478_i, EC 3.2.1.1
   starch + H2O ⇌ a large-branched glucan  (intracellular)
   Genes: MetaCyc_GIXB_3721_MONOMER

533. MNXR24189_i
   H(+) + heptosyl-Kdo2-lipid IVA + ADP ⇌ (KDO)2-lipid IVA + ADP-L-glycero-beta-D-manno-heptose  (intracellular)
   Genes: MetaCyc_GIXB_379_MONOMER

534. MNXR37953_i, EC 2.4.-.-
   2 H(+) + ADP-L-glycero-beta-D-manno-heptose + Kdo2-lipid A(6-) ⇌ ADP + heptosyl-Kdo2-lipid A  (intracellular)
   Genes: MetaCyc_GIXB_379_MONOMER

535. MNXR37224_i, EC 2.3.1.-
   (KDO)2-(palmitoleoyl)-lipid IVA + holo-[acyl-carrier protein] ⇌ a palmitoleoyl-[acp] + (KDO)2-lipid IVA  (intracellular)

536. MNXR36778_i, EC 2.3.1.179
   a 3-oxo-cis-vaccenoyl-[acp] + CO(2) + holo-[acyl-carrier protein] ⇌ a palmitoleoyl-[acp] + a malonyl-[acp]  (intracellular)
   Genes: MetaCyc_GIXB_3809_MONOMER

537. MNXR64023_i, EC 2.3.1.179
   a cis,cis-delta7,19-C38:2-[acp] + a malonyl-[acp] ⇌ a cis,cis-delta9,21-3-oxo-C40:2-[acp] + CO(2) + holo-[acyl-carrier protein]  (intracellular)
   Genes: MetaCyc_GIXB_3809_MONOMER

538. MNXR37887_i, EC 3.1.2.14
   H2O + a palmitoyl-[acp] ⇌ H(+) + palmitate + holo-[acyl-carrier protein]  (intracellular)

539. MNXR37202_i, EC 2.3.1.-
   (KDO)2-(palmitoleoyl-myristoyl)-lipid A + holo-[acyl-carrier protein] ⇌ a myristoyl-[acp] + (KDO)2-(palmitoleoyl)-lipid IVA  (intracellular)

540. MNXR23953_i, EC 1.3.1.9
   H(+) + NADH(2-) + a trans tetradec-2-enoyl-[acp] ⇌ a myristoyl-[acp] + NAD(+)  (intracellular)

541. MNXR37201_i, EC 2.3.1.-
   holo-[acyl-carrier protein] + Kdo2-lipid A(6-) ⇌ (KDO)2-(lauroyl)-lipid IVA + a myristoyl-[acp]  (intracellular)

542. MNXR22914_i, EC 1.1.1.1
   H(+) + NADH(2-) + 3-methylthiopropanal ⇌ 3-methylthiopropanol + NAD(+)  (intracellular)
   Genes: MetaCyc_GIXB_88_MONOMER or MetaCyc_GIXB_614_MONOMER or MetaCyc_GIXB_1430_MONOMER or MetaCyc_GIXB_2087_MONOMER or MetaCyc_GIXB_2131_MONOMER or MetaCyc_GIXB_2369_MONOMER or MetaCyc_GIXB_2605_MONOMER or MetaCyc_GIXB_2877_MONOMER or MetaCyc_GIXB_3011_MONOMER or MetaCyc_GIXB_3040_MONOMER or MetaCyc_GIXB_3065_MONOMER or MetaCyc_GIXB_3301_MONOMER or MetaCyc_GIXB_3615_MONOMER or MetaCyc_GIXB_4856_MONOMER or MetaCyc_GIXB_5356_MONOMER

543. MNXR26379_i, EC 1.17.1.4
   2 H(+) + NADH(2-) + urate ⇌ 9H-xanthine + H2O + NAD(+)  (intracellular)
   Genes: MetaCyc_GIXB_3906_MONOMER or MetaCyc_GIXB_3907_MONOMER

544. Secondary_alcohol:NAD+ oxidoreductase, EC 1.1.1.1, 1.1.1.-
   H(+) + NADH(2-) + ketone ⇌ a secondary alcohol + NAD(+)  (intracellular)
   Genes: MetaCyc_GIXB_88_MONOMER or MetaCyc_GIXB_614_MONOMER or MetaCyc_GIXB_1430_MONOMER or MetaCyc_GIXB_2087_MONOMER or MetaCyc_GIXB_2131_MONOMER or MetaCyc_GIXB_2369_MONOMER or MetaCyc_GIXB_2605_MONOMER or MetaCyc_GIXB_2877_MONOMER or MetaCyc_GIXB_3011_MONOMER or MetaCyc_GIXB_3040_MONOMER or MetaCyc_GIXB_3065_MONOMER or MetaCyc_GIXB_3127_MONOMER or MetaCyc_GIXB_3301_MONOMER or MetaCyc_GIXB_3615_MONOMER or MetaCyc_GIXB_4856_MONOMER or MetaCyc_GIXB_5356_MONOMER

545. MNXR21100_i, EC 1.1.1.1
   H(+) + NADH(2-) + 3-methoxy-4-hydroxyphenylglycolaldehyde ⇌ 3-methoxy-4-hydroxyphenylglycol + NAD(+)  (intracellular)
   Genes: MetaCyc_GIXB_88_MONOMER or MetaCyc_GIXB_614_MONOMER or MetaCyc_GIXB_1430_MONOMER or MetaCyc_GIXB_2087_MONOMER or MetaCyc_GIXB_2131_MONOMER or MetaCyc_GIXB_2369_MONOMER or MetaCyc_GIXB_2605_MONOMER or MetaCyc_GIXB_2877_MONOMER or MetaCyc_GIXB_3011_MONOMER or MetaCyc_GIXB_3040_MONOMER or MetaCyc_GIXB_3065_MONOMER or MetaCyc_GIXB_3301_MONOMER or MetaCyc_GIXB_3615_MONOMER or MetaCyc_GIXB_4856_MONOMER or MetaCyc_GIXB_5356_MONOMER

546. RXN66-478
   phytol + NAD(+) ⇌ phytenal: C20H38O + NADH(2-) + H(+)  (intracellular)
   Genes: MetaCyc_GIXB_88_MONOMER or MetaCyc_GIXB_614_MONOMER or MetaCyc_GIXB_1430_MONOMER or MetaCyc_GIXB_2087_MONOMER or MetaCyc_GIXB_2131_MONOMER or MetaCyc_GIXB_2369_MONOMER or MetaCyc_GIXB_2605_MONOMER or MetaCyc_GIXB_2877_MONOMER or MetaCyc_GIXB_3011_MONOMER or MetaCyc_GIXB_3040_MONOMER or MetaCyc_GIXB_3065_MONOMER or MetaCyc_GIXB_3301_MONOMER or MetaCyc_GIXB_3615_MONOMER or MetaCyc_GIXB_4856_MONOMER or MetaCyc_GIXB_5356_MONOMER

547. MNXR22349_i
   NADH(2-) + H2O ⇌ (6R)-6beta-hydroxy-1,4,5,6-tetrahydronicotinamide adenine dinucleotide  (intracellular)

548. 3-Methylbutanol:NAD(P) oxidoreductase, EC 1.1.1.1, 1.1.1.265
   H(+) + NADH(2-) + 3-methylbutanal ⇌ isoamylol + NAD(+)  (intracellular)
   Genes: MetaCyc_GIXB_88_MONOMER or MetaCyc_GIXB_614_MONOMER or MetaCyc_GIXB_1430_MONOMER or MetaCyc_GIXB_2087_MONOMER or MetaCyc_GIXB_2131_MONOMER or MetaCyc_GIXB_2369_MONOMER or MetaCyc_GIXB_2605_MONOMER or MetaCyc_GIXB_2877_MONOMER or MetaCyc_GIXB_3011_MONOMER or MetaCyc_GIXB_3040_MONOMER or MetaCyc_GIXB_3065_MONOMER or MetaCyc_GIXB_3301_MONOMER or MetaCyc_GIXB_3615_MONOMER or MetaCyc_GIXB_4856_MONOMER or MetaCyc_GIXB_5356_MONOMER

549. MNXR22689_i, EC 1.1.1.1
   H(+) + NADH(2-) + 3-indoleglycolaldehyde ⇌ NAD(+) + indole-3-glycol  (intracellular)
   Genes: MetaCyc_GIXB_88_MONOMER or MetaCyc_GIXB_614_MONOMER or MetaCyc_GIXB_1430_MONOMER or MetaCyc_GIXB_2087_MONOMER or MetaCyc_GIXB_2131_MONOMER or MetaCyc_GIXB_2369_MONOMER or MetaCyc_GIXB_2605_MONOMER or MetaCyc_GIXB_2877_MONOMER or MetaCyc_GIXB_3011_MONOMER or MetaCyc_GIXB_3040_MONOMER or MetaCyc_GIXB_3065_MONOMER or MetaCyc_GIXB_3301_MONOMER or MetaCyc_GIXB_3615_MONOMER or MetaCyc_GIXB_4856_MONOMER or MetaCyc_GIXB_5356_MONOMER

550. MNXR22908_i, EC 1.1.1.1
   H(+) + NADH(2-) + 2-methylbutanal ⇌ 2-methylbutan-1-ol + NAD(+)  (intracellular)
   Genes: MetaCyc_GIXB_88_MONOMER or MetaCyc_GIXB_614_MONOMER or MetaCyc_GIXB_1430_MONOMER or MetaCyc_GIXB_2087_MONOMER or MetaCyc_GIXB_2131_MONOMER or MetaCyc_GIXB_2369_MONOMER or MetaCyc_GIXB_2605_MONOMER or MetaCyc_GIXB_2877_MONOMER or MetaCyc_GIXB_3011_MONOMER or MetaCyc_GIXB_3040_MONOMER or MetaCyc_GIXB_3065_MONOMER or MetaCyc_GIXB_3301_MONOMER or MetaCyc_GIXB_3615_MONOMER or MetaCyc_GIXB_4856_MONOMER or MetaCyc_GIXB_5356_MONOMER

551. MNXR63917_i, EC 1.6.5.-
   5 H(+) + NADH(2-) + a menaquinone ⇌ 4 H(+) + a menaquinol + NAD(+)  (intracellular)
   Genes: MetaCyc_GIXB_3756_MONOMER

552. MNXR52452_i, EC 1.1.5.4
   a menaquinol + oxaloacetate ⇌ a menaquinone + (S)-malate  (intracellular)

553. MNXR63934_i, EC 1.3.5.3
   protoporphyrinogen(2-) + 3 a menaquinone ⇌ 3 a menaquinol + Protoporphyrin  (intracellular)

554. MNXR52112_i, EC 1.3.5.4
   succinate(2-) + a menaquinone ⇌ a menaquinol + fumarate(2-)  (intracellular)
   Genes: MetaCyc_GIXB_3274_MONOMER or MetaCyc_GIXB_3276_MONOMER

555. MNXR22505_i, EC 4.3.2.1
   L-canavanine + fumarate(2-) ⇌ canavaninosuccinate  (intracellular)
   Genes: MetaCyc_GIXB_217_MONOMER

556. MNXR37177_i, EC 1.1.5.4
   a quinone + (S)-malate ⇌ a quinol + oxaloacetate  (intracellular)
   Genes: MetaCyc_GIXB_725_MONOMER or MetaCyc_GIXB_2385_MONOMER or MetaCyc_GIXB_3003_MONOMER or MetaCyc_GIXB_822_MONOMER or MetaCyc_GIXB_1711_MONOMER or MetaCyc_GIXB_2908_MONOMER or MetaCyc_GIXB_4211_MONOMER

557. 1-(beta-D-ribofuranosyl)-1,4-dihydronicotinamide:quinone oxidoreductase, EC 1.10.99.2
   beta-nicotinamide D-riboside + a quinol ⇌ a quinone + 1-(beta-D-ribofuranosyl)-1,4-dihydronicotinamide  (intracellular)
   Genes: MetaCyc_GIXB_2247_MONOMER

558. NADPH:quinone oxidoreductase, EC 1.6.5.10, 1.6.5.2
   H(+) + a quinone + NADPH ⇌ a quinol + NADP(+)  (intracellular)
   Genes: MetaCyc_GIXB_2128_MONOMER or MetaCyc_GIXB_4114_MONOMER or MetaCyc_GIXB_4734_MONOMER

559. MNXR32099_i, EC 1.3.1.54
   H(+) + NADPH + precorrin-6A ⇌ NADP(+) + precorrin-6B  (intracellular)
   Genes: MetaCyc_GIXB_4971_MONOMER

560. MNXR5632_i, EC 1.1.1.-, 1.1.1.42
   H(+) + oxalatosuccinate(3-) + NADPH ⇌ D-threo-isocitrate(3-) + NADP(+)  (intracellular)
   Genes: MetaCyc_GIXB_3678_MONOMER or MetaCyc_GIXB_3679_MONOMER

561. MNXR444_i, EC 4.2.1.3
   H2O + cis-aconitate(3-) ⇌ D-threo-isocitrate(3-)  (intracellular)
   Genes: MetaCyc_GIXB_1704_MONOMER or MetaCyc_GIXB_1997_MONOMER

562. RXN-14047
   citrate ⇌ D-threo-isocitrate(3-)  (intracellular)
   Genes: MetaCyc_GIXB_1704_MONOMER or MetaCyc_GIXB_2000_MONOMER or MetaCyc_GIXB_1997_MONOMER

563. MNXR3074_i, EC 4.1.3.1
   D-threo-isocitrate(3-) ⇌ succinate(2-) + glyoxylate  (intracellular)
   Genes: MetaCyc_GIXB_3750_MONOMER

564. MNXR62931_i, EC 1.4.3.19
   H(+) + 2-iminoacetate + H2O ⇌ NH4(+) + glyoxylate  (intracellular)

565. MNXR23967_i
   H2O + ammoniodiacetate ⇌ 2 H(+) + glycine + glyoxylate  (intracellular)

566. MNXR22522_i
   2 H2O + acetyl-CoA(4-) ⇌ 5 H(+) + CoA + glyoxylate  (intracellular)

567. sarcosine:oxygen oxidoreductase (deaminating), EC 1.4.3.19
   H2O + sarcosine + dioxygen ⇌ hydrogen peroxide + methylammonium + glyoxylate  (intracellular)
   Genes: MetaCyc_GIXB_357_MONOMER or MetaCyc_GIXB_358_MONOMER or MetaCyc_GIXB_359_MONOMER or MetaCyc_GIXB_360_MONOMER

568. MNXR61836_i, EC 2.3.1.37
   H(+) + glycine + succinyl-CoA ⇌ CoA + CO(2) + 5-aminolevulinate  (intracellular)
   Genes: MetaCyc_GIXB_402_MONOMER

569. MNXR20832_i, EC 1.14.13.1
   2 H(+) + NADH(2-) + 5-methylsalicylate + dioxygen ⇌ CO(2) + H2O + NAD(+) + 4-methylcatechol  (intracellular)
   Genes: MetaCyc_GIXB_3647_MONOMER

570. MNXR62640_i, EC 2.5.1.3
   2 H(+) + 2-Methyl-4-amino-5-hydroxymethylpyrimidine diphosphate + 2-(2-carboxy-4-methylthiazol-5-yl)ethyl phosphate ⇌ diphosphate(3-) + CO(2) + thiamine(1+) monophosphate(2-)  (intracellular)
   Genes: MetaCyc_GIXB_4920_MONOMER

571. MNXR24085_i, EC 1.14.13.1
   2 H(+) + NADH(2-) + 5-chlorosalicylate + dioxygen ⇌ CO(2) + H2O + 4-chlorocatechol + NAD(+)  (intracellular)
   Genes: MetaCyc_GIXB_3647_MONOMER

572. MNXR24084_i, EC 1.14.13.1
   2 H(+) + NADH(2-) + 4-chlorosalicylate + dioxygen ⇌ CO(2) + H2O + 4-chlorocatechol + NAD(+)  (intracellular)
   Genes: MetaCyc_GIXB_3647_MONOMER

573. R03758, EC 1.1.1.103
   2 H(+) + L-2-amino-3-oxobutanoate ⇌ ammonioacetone + CO(2)  (intracellular)

574. MNXR7076_i, EC 4.1.1.68
   H(+) + (3E)-5-oxopent-3-ene-1,2,5-tricarboxylate ⇌ CO(2) + 2-oxohept-3-enedioate  (intracellular)
   Genes: MetaCyc_GIXB_3555_MONOMER

575. MNXR24112_i, EC 1.2.4.1
   H(+) + pyruvate + a [pyruvate dehydrogenase E2 protein] N6-lipoyl-L-lysine ⇌ CO(2) + a [pyruvate dehydrogenase E2 protein] N6-S-acetyldihydrolipoyl-L-lysine  (intracellular)
   Genes: MetaCyc_GIXB_376_MONOMER or MetaCyc_GIXB_617_MONOMER

576. MNXR62612_i
   Thiamine diphosphate + a [pyruvate dehydrogenase E2 protein] N6-S-acetyldihydrolipoyl-L-lysine ⇌ a [pyruvate dehydrogenase E2 protein] N6-lipoyl-L-lysine + 2-Hydroxyethyl-ThPP  (intracellular)
   Genes: MetaCyc_GIXB_376_MONOMER or MetaCyc_GIXB_617_MONOMER

577. 2-Acetolactate pyruvate-lyase (carboxylating), EC 2.2.1.6
   pyruvate + 2-Hydroxyethyl-ThPP ⇌ H(+) + 2-acetyllactate + Thiamine diphosphate  (intracellular)
   Genes: PputGB1_2585 or PputGB1_4257 or PputGB1_4418 or PputGB1_4677 or PputGB1_4678

578. MNXR64055_i, EC 2.3.1.179
   a cis,cis-delta17,35-C54:2-[acp] + a malonyl-[acp] ⇌ a cis,cis-delta19,37-3-oxo-C56:2-[acp] + CO(2) + holo-[acyl-carrier protein]  (intracellular)
   Genes: MetaCyc_GIXB_3809_MONOMER

579. MNXR64087_i, EC 2.3.1.179
   a cis,cis-delta17,29-C48:2-[acp] + a malonyl-[acp] ⇌ a cis,cis-delta19,31-3-oxo-C50:2-[acp] + CO(2) + holo-[acyl-carrier protein]  (intracellular)
   Genes: MetaCyc_GIXB_3809_MONOMER

580. MNXR64060_i, EC 2.3.1.179
   a cis,cis-delta13,25-C44:2-[acp] + a malonyl-[acp] ⇌ a cis,cis-delta15,27-3-oxo-C46:2-[acp] + CO(2) + holo-[acyl-carrier protein]  (intracellular)
   Genes: MetaCyc_GIXB_3809_MONOMER

581. MNXR64046_i, EC 2.3.1.179
   a cis,cis-delta11,23-C42:2-[acp] + a malonyl-[acp] ⇌ a cis,cis-delta13,25-3-oxo-C44:2-[acp] + CO(2) + holo-[acyl-carrier protein]  (intracellular)
   Genes: MetaCyc_GIXB_3809_MONOMER

582. MNXR64030_i, EC 2.3.1.179
   a cis,cis-delta3,15-C34:2-[acp] + a malonyl-[acp] ⇌ a cis,cis-delta5,17-3-oxo-C36:2-[acp] + CO(2) + holo-[acyl-carrier protein]  (intracellular)
   Genes: MetaCyc_GIXB_3809_MONOMER

583. MNXR64090_i, EC 2.3.1.179
   a cis,cis-delta15,33-C52:2-[acp] + a malonyl-[acp] ⇌ a cis,cis-delta17,35-3-oxo-C54:2-[acp] + CO(2) + holo-[acyl-carrier protein]  (intracellular)
   Genes: MetaCyc_GIXB_3809_MONOMER

584. MNXR64081_i, EC 2.3.1.179
   a cis,cis-delta3,21-C40:2-[acp] + a malonyl-[acp] ⇌ a cis,cis-delta5,23-3-oxo-C42:2-[acp] + CO(2) + holo-[acyl-carrier protein]  (intracellular)
   Genes: MetaCyc_GIXB_3809_MONOMER

585. MNXR64070_i, EC 2.3.1.179
   a cis,cis-delta11,23-3-oxo-C42:2-[acp] + CO(2) + holo-[acyl-carrier protein] ⇌ a cis,cis-delta9,21-C40:2-[acp] + a malonyl-[acp]  (intracellular)
   Genes: MetaCyc_GIXB_3809_MONOMER

586. MNXR64016_i, EC 2.3.1.179
   a cis,cis-delta13,31-C50:2-[acp] + a malonyl-[acp] ⇌ a cis,cis-delta15,33-3-oxo-C52:2-[acp] + CO(2) + holo-[acyl-carrier protein]  (intracellular)
   Genes: MetaCyc_GIXB_3809_MONOMER

587. MNXR64069_i, EC 2.3.1.179
   a cis,cis-delta7,25-C44:2-[acp] + a malonyl-[acp] ⇌ a cis,cis-delta9,27-3-oxo-C46:2-[acp] + CO(2) + holo-[acyl-carrier protein]  (intracellular)
   Genes: MetaCyc_GIXB_3809_MONOMER

588. MNXR64082_i, EC 2.3.1.179
   a cis,cis-delta11,29-3-oxo-C48:2-[acp] + CO(2) + holo-[acyl-carrier protein] ⇌ a cis,cis-delta9,27-C46:2-[acp] + a malonyl-[acp]  (intracellular)
   Genes: MetaCyc_GIXB_3809_MONOMER

589. MNXR64071_i, EC 2.3.1.179
   a malonyl-[acp] + a cis,cis-delta19-37-C56:2-[acp] ⇌ a cis,cis-delta21,39-3-oxo-C58:2-[acp] + CO(2) + holo-[acyl-carrier protein]  (intracellular)
   Genes: MetaCyc_GIXB_3809_MONOMER

590. MNXR64088_i, EC 2.3.1.179
   a cis,cis-delta5,17-C36:2-[acp] + a malonyl-[acp] ⇌ a cis,cis-delta7,19-3-oxo-C38:2-[acp] + CO(2) + holo-[acyl-carrier protein]  (intracellular)
   Genes: MetaCyc_GIXB_3809_MONOMER

591. MNXR64048_i, EC 2.3.1.179
   a cis,cis-delta5,23-C42:2-[acp] + a malonyl-[acp] ⇌ a cis,cis-delta7,25-3-oxo-C44:2-[acp] + CO(2) + holo-[acyl-carrier protein]  (intracellular)
   Genes: MetaCyc_GIXB_3809_MONOMER

592. MNXR62231_i
   2-Hydroxymuconate semialdehyde + CO(2) ⇌ H(+) + H(+) + 2-hydroxy-5-carboxymuconate-6-semialdehyde  (intracellular)

593. MNXR21085_i
   H(+) + 2-hydroxy-5-carboxymuconate-6-semialdehyde ⇌ 3,4-dihydroxybenzoate + dioxygen  (intracellular)
   Genes: MetaCyc_GIXB_3557_MONOMER

594. L-phenylalanine,tetrahydrobiopterin:oxygen oxidoreductase(4-hydroxylating), EC 1.14.16.1
   5,6,7,8-tetrahydrobiopterin + dioxygen + L-phenylalanine ⇌ 4a-hydroxytetrahydrobiopterin + L-tyrosine zwitterion  (intracellular)
   Genes: MetaCyc_GIXB_4065_MONOMER

595. nitric oxide, NADPH2:oxygen oxidoreductase, EC 1.14.12.17
   H(+) + 2 nitrate + NADP(+) ⇌ 2 nitric oxide + 2 dioxygen + NADPH  (intracellular)
   Genes: MetaCyc_GIXB_877_MONOMER

596. RCH2NH2:oxygen oxidoreductase(deaminating)(flavin-containing), EC 1.4.3.10, 1.4.3.12, 1.4.3.21, 1.4.3.22, 1.4.3.4, 1.4.3.5, 1.4.3.8
   H2O + dioxygen + an alkylamine ⇌ H(+) + NH4(+) + hydrogen peroxide + aldehyde  (intracellular)
   Genes: MetaCyc_GIXB_420_MONOMER or MetaCyc_GIXB_2158_MONOMER or MetaCyc_GIXB_3789_MONOMER or MetaCyc_GIXB_5117_MONOMER

597. MNXR61871_i, EC 1.4.2.-
   H2O + an alkylamine + an oxidized cytochrome c550 ⇌ NH4(+) + aldehyde + a reduced cytochrome c550  (intracellular)
   Genes: MetaCyc_GIXB_2281_MONOMER or MetaCyc_GIXB_2284_MONOMER

598. 2-oxo-acid carboxy-lyase (aldehyde-forming), EC 4.1.1.1
   H(+) + a 2-oxocarboxylate ⇌ CO(2) + aldehyde  (intracellular)
   Genes: MetaCyc_GIXB_3209_MONOMER

599. MNXR62388_i, EC 2.3.1.180
   a 3-oxo-glutaryl-[acp] methyl ester + CoA + CO(2) ⇌ a malonyl-[acp] + malonyl-CoA methyl ester  (intracellular)

600. MNXR62389_i, EC 2.1.1.197
   S-adenosyl-L-homocysteine + malonyl-CoA methyl ester ⇌ S-adenosyl-L-methionine + malonyl-CoA  (intracellular)

601. MNXR4115_i, EC 2.1.1.130
   H(+) + precorrin-3A(7-) + S-adenosyl-L-homocysteine ⇌ S-adenosyl-L-methionine + precorrin-2(7-)  (intracellular)
   Genes: MetaCyc_GIXB_4966_MONOMER

602. MNXR63613_i, EC 4.99.1.3
   4 H(+) + cobalt-precorrin-2 ⇌ precorrin-2(7-) + Co(2+)  (intracellular)

603. MNXR6043_i, EC 2.1.1.107
   S-adenosyl-L-homocysteine + precorrin-2(7-) ⇌ S-adenosyl-L-methionine + precorrin-1(8-)  (intracellular)
   Genes: MetaCyc_GIXB_4600_MONOMER

604. MNXR36765_i, EC 2.1.1.131
   2 H(+) + precorrin-4(8-) + S-adenosyl-L-homocysteine ⇌ S-adenosyl-L-methionine + precorrin-3B  (intracellular)
   Genes: MetaCyc_GIXB_4965_MONOMER

605. MNXR37261_i, EC 1.14.13.83
   H2O + NAD(+) + precorrin-3B ⇌ H(+) + NADH(2-) + precorrin-3A(7-) + dioxygen  (intracellular)
   Genes: MetaCyc_GIXB_4968_MONOMER

606. MNXR23934_i, EC 1.3.1.9
   H(+) + NADH(2-) + a trans-octadec-2-enoyl-[acp] ⇌ a stearoyl-[acp] + NAD(+)  (intracellular)

607. MNXR23954_i, EC 1.3.1.9
   H(+) + NADH(2-) + a trans hexadecenoyl-[acp] ⇌ a palmitoyl-[acp] + NAD(+)  (intracellular)

608. MNXR23952_i, EC 1.3.1.9
   H(+) + NADH(2-) + a trans dodec-2-enoyl-[acp] ⇌ a dodecanoyl-[acp] + NAD(+)  (intracellular)

609. MNXR23951_i, EC 1.3.1.9
   H(+) + NADH(2-) + a trans-Δ2-decenoyl-[acp] ⇌ a decanoyl-[acp] + NAD(+)  (intracellular)

610. MNXR23950_i, EC 1.3.1.9
   H(+) + NADH(2-) + a trans oct-2-enoyl-[acp] ⇌ an octanoyl-[acp] + NAD(+)  (intracellular)

611. MNXR23949_i, EC 1.3.1.9
   H(+) + NADH(2-) + a trans hex-2-enoyl-[acp] ⇌ a hexanoyl-[acp] + NAD(+)  (intracellular)

612. MNXR20330_i, EC 1.3.1.9
   H(+) + NADH(2-) + a trans-2-enoyl-[acyl-carrier protein] ⇌ a 2,3,4-saturated fatty acyl-[acp] + NAD(+)  (intracellular)

613. MNXR20331_i, EC 1.3.1.10
   H(+) + a trans-2-enoyl-[acyl-carrier protein] + NADPH ⇌ NADP(+) + a 2,3,4-saturated fatty acyl-[acp]  (intracellular)

614. RXN-14050
   1-pyrroline-3-hydroxy-5-carboxylate + NADP(+) + 2 H2O ⇌ NADPH + H(+) + 4-hydroxy-L-glutamate: C5H8NO5  (intracellular)
   Genes: MetaCyc_GIXB_5081_MONOMER

615. MNXR24381_i, EC 1.3.1.-
   a (1'-hydroxy-3',5'-dioxo-2'-(3''-oxobutanoyl)cyclohexyl)-3,5-dioxohexanethioate-[PKS-acp] + NADPH ⇌ a (1',5'-dihydroxy-3'-oxo-2'-(3''-oxobutanoyl)cyclohexyl)-3,5-dioxohexanethioate-[PKS-acp] + NADP(+)  (intracellular)
   Genes: MetaCyc_GIXB_2288_MONOMER or MetaCyc_GIXB_2704_MONOMER or MetaCyc_GIXB_2735_MONOMER or MetaCyc_GIXB_2796_MONOMER or MetaCyc_GIXB_4613_MONOMER or MetaCyc_GIXB_5066_MONOMER

616. MNXR37828_i, EC 1.14.13.-
   3 H(+) + NADP(+) + divinyl protochlorophyllide a ⇌ NADPH + 131-oxo-magnesium-protoporphyrin IX 13-monomethyl ester  (intracellular)

617. MNXR37827_i, EC 1.14.13.-
   3 H(+) + NADP(+) + 131-oxo-magnesium-protoporphyrin IX 13-monomethyl ester ⇌ NADPH + 131-hydroxy-magnesium-protoporphyrin IX 13-monomethyl ester  (intracellular)

618. MNXR52397_i, EC 1.14.13.-
   H2O + NADPH + magnesium-protoporphyrin IX 13-monomethyl ester ⇌ 3 H(+) + NADP(+) + 131-hydroxy-magnesium-protoporphyrin IX 13-monomethyl ester  (intracellular)

619. methane,NADPH:oxygen oxidoreductase (hydroxylating), EC 1.14.13.25, 1.14.18.3
   H(+) + dioxygen + NADPH + methane ⇌ methanol + H2O + NADP(+)  (intracellular)
   Genes: MetaCyc_GIXB_3364_MONOMER

620. MNXR24752_i, EC 3.1.1.1
   H(+) + methanol + salicylate ⇌ methyl salicylate + H2O  (intracellular)
   Genes: MetaCyc_GIXB_403_MONOMER or MetaCyc_GIXB_4631_MONOMER

621. MNXR62209_i, EC 3.1.1.1
   H2O + methyl (-)-jasmonate ⇌ H(+) + methanol + jasmonate  (intracellular)
   Genes: MetaCyc_GIXB_403_MONOMER or MetaCyc_GIXB_4631_MONOMER

622. MNXR21002_i, EC 3.1.1.1
   H(+) + methanol + indole-3-acetate ⇌ methyl indole-3-acetate + H2O  (intracellular)
   Genes: MetaCyc_GIXB_403_MONOMER or MetaCyc_GIXB_4631_MONOMER

623. MNXR3146_i, EC 1.1.1.86
   H(+) + (S)-2-hydroxy-2-ethyl-3-oxobutanoate + NADPH ⇌ (2R,3R)-2,3-dihydroxy-3-methylpentanoate + NADP(+)  (intracellular)
   Genes: MetaCyc_GIXB_4757_MONOMER

624. MNXR1262_i
   H(+) + cobalt-precorrin-6A + NADPH ⇌ cobalt-precorrin-6B + NADP(+)  (intracellular)

625. MNXR17541_i, EC 2.1.1.-
   H(+) + S-adenosyl-L-homocysteine + cobalt-precorrin-7 ⇌ S-adenosyl-L-methionine + cobalt-precorrin-6B  (intracellular)
   Genes: MetaCyc_GIXB_4969_MONOMER

626. MNXR24277_i
   S-adenosyl-L-homocysteine + a methylated ribosomal protein L11 ⇌ S-adenosyl-L-methionine + a non-methylated ribosomal protein L11  (intracellular)
   Genes: MetaCyc_GIXB_4954_MONOMER

627. MNXR9219_i, EC 2.1.1.196
   2 H(+) + S-adenosyl-L-methionine + cobalt-precorrin-7 ⇌ CO(2) + S-adenosyl-L-homocysteine + cobalt-precorrin-8x  (intracellular)
   Genes: MetaCyc_GIXB_4969_MONOMER

628. MNXR37818_i
   cobalt-precorrin-8x ⇌ cobyrinate  (intracellular)
   Genes: MetaCyc_GIXB_4967_MONOMER

629. MNXR37815_i, EC 2.1.1.151
   H(+) + S-adenosyl-L-homocysteine + cobalt-precorrin-3 ⇌ S-adenosyl-L-methionine + cobalt-precorrin-2  (intracellular)
   Genes: MetaCyc_GIXB_4966_MONOMER

630. MNXR64212_i, EC 2.1.1.35
   H(+) + S-adenosyl-L-homocysteine + a tRNA containing 5-methyluridine54 ⇌ S-adenosyl-L-methionine + a tRNA uridine54  (intracellular)
   Genes: MetaCyc_GIXB_4727_MONOMER

631. 4-(phosphonooxy)threonine:NAD oxidoreductase, EC 1.1.1.262
   NADH(2-) + 3-ammonio-2-oxopropyl phosphate(1-) + CO(2) ⇌ 4-(phosphonooxy)-L-threonine + NAD(+)  (intracellular)
   Genes: MetaCyc_GIXB_443_MONOMER

632. MNXR24817_i, EC 1.3.1.44
   H(+) + NADH(2-) + a trans-2-enoyl-CoA ⇌ acyl-CoA + NAD(+)  (intracellular)
   Genes: MetaCyc_GIXB_4699_MONOMER

633. MNXR22988_i, EC 6.2.1.3
   diphosphate(3-) + AMP + acyl-CoA ⇌ CoA + ATP + oleate  (intracellular)
   Genes: MetaCyc_GIXB_835_MONOMER or MetaCyc_GIXB_2242_MONOMER or MetaCyc_GIXB_2429_MONOMER or MetaCyc_GIXB_2539_MONOMER or MetaCyc_GIXB_2864_MONOMER or MetaCyc_GIXB_4126_MONOMER or MetaCyc_GIXB_4127_MONOMER

634. MNXR62631_i, EC 3.1.1.3
   H2O + a dietary all-trans-retinyl ester ⇌ oleate + all-trans-retinol  (intracellular)
   Genes: MetaCyc_GIXB_3981_MONOMER

635. MNXR2010_i, EC 6.2.1.3
   diphosphate(3-) + AMP + oleoyl-CoA(4-) ⇌ CoA + ATP + oleate  (intracellular)
   Genes: MetaCyc_GIXB_835_MONOMER or MetaCyc_GIXB_2242_MONOMER or MetaCyc_GIXB_2429_MONOMER or MetaCyc_GIXB_2539_MONOMER or MetaCyc_GIXB_2864_MONOMER or MetaCyc_GIXB_4126_MONOMER or MetaCyc_GIXB_4127_MONOMER

636. MNXR22237_i, EC 3.1.1.1
   H2O + an all-trans-retinyl ester ⇌ oleate + all-trans-retinol  (intracellular)
   Genes: MetaCyc_GIXB_403_MONOMER or MetaCyc_GIXB_4631_MONOMER

637. Acyl-CoA hydrolase, EC 3.1.2.18, 3.1.2.19, 3.1.2.20
   H2O + acyl-CoA ⇌ H(+) + CoA + fatty acid anion  (intracellular)
   Genes: MetaCyc_GIXB_1970_MONOMER

638. Carboxylic-ester hydrolase, EC 3.1.1.1
   H(+) + fatty acid anion + a primary alcohol ⇌ carboxylic ester + H2O  (intracellular)
   Genes: MetaCyc_GIXB_403_MONOMER or MetaCyc_GIXB_4631_MONOMER

639. MNXR63220_i, EC 1.2.1.3
   H2O + fatty aldehyde + NAD(+) ⇌ H(+) + NADH(2-) + fatty acid anion  (intracellular)
   Genes: MetaCyc_GIXB_2534_MONOMER

640. MNXR9877_i, EC 3.6.1.18, 3.6.1.22, 3.6.1.9
   2 H(+) + AMP + NMNH ⇌ NADH(2-) + H2O  (intracellular)
   Genes: MetaCyc_GIXB_1352_MONOMER or MetaCyc_GIXB_3690_MONOMER

641. MNXR62623_i, EC 1.3.1.44
   H(+) + NADH(2-) + trans-hex-2-enoyl-CoA ⇌ NAD(+) + hexanoyl-CoA  (intracellular)

642. RXN-13872
   NAD(+) ⇌ cyclic ADP-ribose: C15H20N5O13P2 + nicotinamide  (intracellular)

643. RXN-13873
   cyclic ADP-ribose: C15H20N5O13P2 + H2O ⇌ ADP-D-ribose + H(+)  (intracellular)